One subsystem of AGORA2 Klebsiella pneumoniae 540 1460, a genome-scale metabolic model of Klebsiella pneumoniae 540 1460, version 2.01: 5 reactions and 7 genes.
Reactions are grouped by the subsystem they have in other AGORA2 strains.

reaction | equation | compartment | EC | gene rule | PMID
GD1b synthase | CMP-N-acetyl-beta-neuraminate(2-) + ganglioside GM1 <-> CMP + GD1b + H+ | cytoplasm | - | J053_RS02750 or WP_004144656.1 | -
GD2 synthase | N-Acetyl-D-galactosaminyl-1,4-beta-N-acetylneuraminyl-2,3-alpha-D- galactosyl-1,4-beta-D-glucosylceramide + CMP-N-acetyl-beta-neuraminate(2-) <-> CMP + GD2 + H+ | cytoplasm | - | J053_RS02750 or WP_004144656.1 | -
GQ1 synthase | CMP-N-acetyl-beta-neuraminate(2-) + GT1a <-> CMP + GQ1 + H+ | cytoplasm | - | J053_RS02750 or WP_004144656.1 | -
GT1b synthase | CMP-N-acetyl-beta-neuraminate(2-) + N-acetylneuraminosyl-D-galactosyl-N-acetyl-D-galactosaminyl-(N-acetylneuraminosyl)-D-galactosyl-D-glucosylceramide dianion <-> CMP + GT1b + H+ | cytoplasm | - | WP_004144656.1 or J053_RS02750 | -
Sialidase, Cytosol (Neu2) | GT1b + H2O -> N-acetylneuraminate + GD1b | cytoplasm | - | WP_004151964.1 or J053_RS23205 or WP_002912825.1 or J053_RS08000 or J053_RS01820 | -

Subsystem: O-glycan degradation